426430.24 (emmamglass/PATHGENN): Galactose metabolism
Organism: Staphylococcus aureus subsp. aureus str. Newman
13 reactions and 21 genes.
The model file names no subsystems; reactions are grouped by the subsystem or pathway that their identifiers have in BiGG, VMH, KEGG or MetaCyc, so a group may be only a fragment of its pathway.
The model names genes by KEGG entries, such as sau:SA1993. These are probably homologs, not this organism's own genes.

- beta-Lactose + Protein N-pros-phosphohistidine <-> Lactose-6-phosphate + Protein histidine in the cytosol. Protein-N(pai)-phosphohistidine:sugar N(pai)-phosphotransferase (EC 2.7.1.69), encoded by sau:SA1993 or sav:SAV2190 or scv:A4G25_04595.
- H2O + Lactose-6-phosphate <-> 6-Phospho-D-galactose + beta-D-Glucose in the cytosol. Lactose 6-phosphate 6-phosphogalactohydrolase (EC 3.2.1.85), encoded by sax:USA300HOU_2182.
- 6-Phospho-D-galactose <-> D-Tagatose 6-phosphate in the cytosol. D-Galactose 6-phosphate ketol-isomerase (EC 5.3.1.26), encoded by sau:SA1997 or sam:MW2120.
- D-Tagatose 6-phosphate + ATP <-> D-Tagatose 1,6-biphosphate + ADP + H+ in the cytosol. ATP:D-tagatose-6-phosphate 1-phosphotransferase (EC 2.7.1.11, 2.7.1.144, 2.7.1.56), encoded by sam:MW2119 or sah:SaurJH1_1789.
- D-Tagatose 1,6-biphosphate <-> Glycerone-phosphate + Glyceraldehyde3-phosphate in the cytosol. D-Tagatose 1,6-Bisphosphate D-Glyceraldehyde-3-Phosphate-Lyase (Glycerone-Phosphate-Forming) (EC 4.1.2.40), encoded by sau:SA1994.
- CTP + D-Tagatose 6-phosphate <-> H+ + CDP + D-Tagatose 1,6-biphosphate in the cytosol. CTP:D-Tagatose 6-phosphate 1-phosphotransferase (EC 2.7.1.11), encoded by sah:SaurJH1_1789.
- ITP + D-Tagatose 6-phosphate <-> H+ + IDP + D-Tagatose 1,6-biphosphate in the cytosol. ITP:D-Tagatose 6-phosphate 1-phosphotransferase (EC 2.7.1.11), encoded by sah:SaurJH1_1789.
- UTP + D-Tagatose 6-phosphate <-> UDP + H+ + D-Tagatose 1,6-biphosphate in the cytosol. UTP:D-Tagatose 6-phosphate 1-phosphotransferase (EC 2.7.1.11), encoded by sah:SaurJH1_1789.
- Dulcose + Protein N-pros-phosphohistidine <-> Galactitol 1-phosphate + Protein histidine in the cytosol. Protein-N(pai)-phosphohistidine:sugar N(pai)-phosphotransferase (EC 2.7.1.69), encoded by sau:SA0236 or sau:SA0237 or sac:SACOL0232.
- UDP-glucose <-> UDP-galactose in the cytosol. 4-epimerase (EC 5.1.3.2), encoded by fra:Francci3_0224 or puv:PUV_23990 or baco:OXB_0094 or sac:SACOL0149 or sac:SACOL0113 or nid:NPIRD3C_0021.
- Stachyose + H2O <-> Manninotriose + D-Fructose in the cytosol. Stachyose Fructohydrolase (EC 3.2.1.26), encoded by sax:USA300HOU_2038.
- H2O + Sucrose <-> D-Fructose + ALPHA-D-GLUCOSE in the cytosol. Sucrose Alpha-Glucohydrolase (EC 3.2.1.10, 3.2.1.20, 3.2.1.26), encoded by sax:USA300HOU_2038 or dco:SAMEA4475696_1400 or sac:SACOL1551.
- Melitose + H2O <-> Melibiose + D-Fructose in the cytosol. Raffinose Fructohydrolase (EC 3.2.1.26), encoded by sax:USA300HOU_2038.

Genes: sau:SA1993, sav:SAV2190, scv:A4G25_04595, sax:USA300HOU_2182, sam:MW2119, sah:SaurJH1_1789, fra:Francci3_0224, puv:PUV_23990, baco:OXB_0094, sac:SACOL0149, sac:SACOL0113, nid:NPIRD3C_0021, sau:SA1994, sau:SA0236, sau:SA0237, sac:SACOL0232, sax:USA300HOU_2038, dco:SAMEA4475696_1400, sac:SACOL1551, sau:SA1997, sam:MW2120